# Cardiolipin Biosynthesis CL(16:1(9Z)/16:1(9Z)/18:1(9Z)/18:1(11Z)) (SMP0093016, PW094037)

Organism: Rattus norvegicus
Category: Metabolic

## Summary
Cardiolipin (CL) is an important component of the inner mitochondrial membrane where it constitutes about 20% of the total lipid composition. It is essential for the optimal function of numerous enzymes that are involved in mitochondrial energy metabolism (Wikipedia). Cardiolipin biosynthesis occurs mainly in the mitochondria, but there also exists an alternative synthesis route for CDP-diacylglycerol that takes place in the endoplasmic reticulum. This second route may supplement this pathway. All membrane-localized enzymes are coloured dark green in the image. First, dihydroxyacetone phosphate (or glycerone phosphate) from glycolysis is used by the cytosolic enzyme glycerol-3-phosphate dehydrogenase [NAD(+)] to synthesize sn-glycerol 3-phosphate. Second, the mitochondrial outer membrane enzyme glycerol-3-phosphate acyltransferase esterifies an acyl-group to the sn-1 position of sn-glycerol 3-phosphate to form 1-acyl-sn-glycerol 3-phosphate (lysophosphatidic acid or LPA). Third, the enzyme 1-acyl-sn-glycerol-3-phosphate acyltransferase converts LPA into phosphatidic acid (PA or 1,2-diacyl-sn-glycerol 3-phosphate) by esterifying an acyl-group to the sn-2 position of the glycerol backbone. PA is then transferred to the inner mitochondrial membrane to continue cardiolipin synthesis. Fourth, magnesium-dependent phosphatidate cytidylyltransferase catalyzes the conversion of PA into CDP-diacylglycerol. Fifth, CDP-diacylglycerol--glycerol-3-phosphate 3-phosphatidyltransferase synthesizes phosphatidylglycerophosphate (PGP). Sixth, phosphatidylglycerophosphatase and protein-tyrosine phosphatase dephosphorylates PGP to form phosphatidylglycerol (PG). Last, cardiolipin synthase catalyzes the synthesis of cardiolipin by transferring a phosphatidyl group from a second CDP-diacylglycerol to PG. It requires a divalent metal cation cofactor.

## Proteins
Phosphatidate cytidylyltransferase (Cds2, G3V8W2); Phosphatidylglycerophosphatase and protein-tyrosine phosphatase 1 (Ptpmt1, G3V7B6); CDP-diacylglycerol--glycerol-3-phosphate 3-phosphatidyltransferase (Pgs1, D4A5W8); Cardiolipin synthase (CMP-forming) (Crls1, Q5U2V5); Glycerol-3-phosphate dehydrogenase [NAD(+)] (Gpd1l, D3ZAP9); Glycerol-3-phosphate acyltransferase 2, mitochondrial (Gpat2, D3ZI76); 1-acylglycerol-3-phosphate O-acyltransferase 1

## Metabolites
CDP-DG(16:1(9Z)/16:1(9Z)); CDP-DG(18:1(9Z)/18:1(11Z)); CL(16:1(9Z)/16:1(9Z)/18:1(9Z)/18:1(11Z)); Coenzyme A; Cytidine monophosphate; Cytidine triphosphate; Dihydroxyacetone phosphate; Glycerol 3-phosphate; Hydrogen Ion; LPA(16:1(9Z)/0:0); NAD; NADH; PA(16:1(9Z)/16:1(9Z)); PG(16:1(9Z)/16:1(9Z)); PGP(16:1(9Z)/16:1(9Z)); Palmitoleyl-CoA; Phosphate; Pyrophosphate; Water

## Steps
1. NADH + Dihydroxyacetone phosphate + Hydrogen Ion => NAD + Glycerol 3-phosphate; catalyst: Glycerol-3-phosphate dehydrogenase [NAD(+)], cytoplasmic (Gpd1l)
2. Palmitoleyl-CoA + Glycerol 3-phosphate => Coenzyme A + LPA(16:1(9Z)/0:0); catalyst: Glycerol-3-phosphate acyltransferase 2, mitochondrial (Gpat2)
3. LPA(16:1(9Z)/0:0) + Palmitoleyl-CoA => Coenzyme A + PA(16:1(9Z)/16:1(9Z)); catalyst: 1-acylglycerol-3-phosphate O-acyltransferase 1
4. Transport: PA(16:1(9Z)/16:1(9Z)) [Mitochondrial Outer Membrane] => PA(16:1(9Z)/16:1(9Z)) [Mitochondrial Inner Membrane]
5. Cytidine triphosphate + PA(16:1(9Z)/16:1(9Z)) => CDP-DG(16:1(9Z)/16:1(9Z)) + Pyrophosphate; catalyst: Phosphatidate cytidylyltransferase (Cds2); EC 2.7.7.41
6. CDP-DG(16:1(9Z)/16:1(9Z)) + Glycerol 3-phosphate => Cytidine monophosphate + PGP(16:1(9Z)/16:1(9Z)); catalyst: CDP-diacylglycerol--glycerol-3-phosphate 3-phosphatidyltransferase (Pgs1); EC 2.7.8.5
7. PGP(16:1(9Z)/16:1(9Z)) + Water => PG(16:1(9Z)/16:1(9Z)) + Phosphate; catalyst: Phosphatidylglycerophosphatase and protein-tyrosine phosphatase 1 (Ptpmt1)
8. CDP-DG(18:1(9Z)/18:1(11Z)) + PG(16:1(9Z)/16:1(9Z)) => Cytidine monophosphate + CL(16:1(9Z)/16:1(9Z)/18:1(9Z)/18:1(11Z)); catalyst: Cardiolipin synthase (CMP-forming) (Crls1)

## Linked pathways
Glycolysis via Dihydroxyacetone phosphate